De Novo Triacylglycerol Biosynthesis TG(22:5(4Z,7Z,10Z,13Z,16Z)/22:5(7Z,10Z,13Z,16Z,19Z)/22:5(4Z,7Z,10Z,13Z,16Z)) (SMP0025612, PW026487)

Organism: Homo sapiens
Category: Metabolic

Description
A triglyceride (TG, triacylglycerol, TAG, or triacylglyceride) is an ester derived from glycerol and three fatty acids. Triglycerides are the main constituents of body fat in humans and other animals, as well as vegetable fat. They are also present in the blood to enable the bidirectional transference of adipose fat and blood glucose from the liver, and are a major component of human skin oils. (Wikipedia) De novo biosynthesis of triglycerides is also known as the phosphatidic acid pathway, and it is mainly associated with the liver and adipose tissue. All membrane-localized enzymes are coloured dark green in the image. First, dihydroxyacetone phosphate (or glycerone phosphate) from glycolysis is used by the cytosolic enzyme glycerol-3-phosphate dehydrogenase [NAD(+)] to synthesize sn-glycerol 3-phosphate. Second, the mitochondrial outer membrane enzyme glycerol-3-phosphate acyltransferase esterifies an acyl-group to the sn-1 position of sn-glycerol 3-phosphate to form 1-acyl-sn-glycerol 3-phosphate (lysophosphatidic acid or LPA). The next three steps are localized to the endoplasmic reticulum membrane. The enzyme 1-acyl-sn-glycerol-3-phosphate acyltransferase converts LPA into phosphatidic acid (1,2-diacyl-sn-glycerol 3-phosphate) by esterifying an acyl-group to the sn-2 position of the glycerol backbone. Next, magnesium-dependent phosphatidate phosphatase catalyzes the conversion of phosphatidic acid into diacylglycerol. Last, the enzyme diacylglycerol O-acyltransferase synthesizes triacylglycerol from diacylglycerol and a fatty acyl-CoA.

Proteins
Glycerol-3-phosphate acyltransferase 1, mitochondrial (GPAM, Q9HCL2); Glycerol-3-phosphate dehydrogenase [NAD(+)], cytoplasmic (GPD1, P21695); 1-acyl-sn-glycerol-3-phosphate acyltransferase alpha (AGPAT1, Q99943); Diacylglycerol O-acyltransferase 1 (DGAT1, O75907); Phosphatidate phosphatase LPIN1 (LPIN1, Q14693)

Metabolites
Clupanodonoyl-CoA; Coenzyme A; DG(22:5(4Z,7Z,10Z,13Z,16Z)/22:5(7Z,10Z,13Z,16Z,19Z)/0:0); Dihydroxyacetone phosphate; Glycerol 3-phosphate; Hydrogen Ion; LPA(22:5(4Z,7Z,10Z,13Z,16Z)/0:0); NAD; NADH; Osbondoyl-CoA; PA(22:5(4Z,7Z,10Z,13Z,16Z)/22:5(7Z,10Z,13Z,16Z,19Z)); Phosphate; TG(22:5(4Z,7Z,10Z,13Z,16Z)/22:5(7Z,10Z,13Z,16Z,19Z)/22:5(4Z,7Z,10Z,13Z,16Z)); Water

Reactions and transport
1. NADH + Dihydroxyacetone phosphate + Hydrogen Ion => NAD + Glycerol 3-phosphate; catalysed by Glycerol-3-phosphate dehydrogenase [NAD(+)], cytoplasmic (GPD1)
2. Osbondoyl-CoA + Glycerol 3-phosphate => Coenzyme A + LPA(22:5(4Z,7Z,10Z,13Z,16Z)/0:0); catalysed by Glycerol-3-phosphate acyltransferase 1, mitochondrial (GPAM)
3. Clupanodonoyl-CoA + LPA(22:5(4Z,7Z,10Z,13Z,16Z)/0:0) => Coenzyme A + PA(22:5(4Z,7Z,10Z,13Z,16Z)/22:5(7Z,10Z,13Z,16Z,19Z)); catalysed by 1-acyl-sn-glycerol-3-phosphate acyltransferase alpha (AGPAT1)
4. Water + PA(22:5(4Z,7Z,10Z,13Z,16Z)/22:5(7Z,10Z,13Z,16Z,19Z)) => DG(22:5(4Z,7Z,10Z,13Z,16Z)/22:5(7Z,10Z,13Z,16Z,19Z)/0:0) + Phosphate; catalysed by Phosphatidate phosphatase LPIN1 (LPIN1)
5. Osbondoyl-CoA + DG(22:5(4Z,7Z,10Z,13Z,16Z)/22:5(7Z,10Z,13Z,16Z,19Z)/0:0) => TG(22:5(4Z,7Z,10Z,13Z,16Z)/22:5(7Z,10Z,13Z,16Z,19Z)/22:5(4Z,7Z,10Z,13Z,16Z)) + Coenzyme A; catalysed by Diacylglycerol O-acyltransferase 1 (DGAT1)

Linked pathways
Glycolysis via Dihydroxyacetone phosphate

References
PMID 18238778, PMID 21873652, PMID 16214399, PMID 8944226, PMID 24549054, PMID 7772607, PMID 14702039, PMID 17974005